Cysteine Metabolism in an organism or community that the file does not name
Subsystem of ModelinRefCondition_4hba (SystemsBioinformatics/cbmpy), a genome-scale metabolic model of an organism or community that the file does not name. It holds 6 reactions.
The model file names no subsystems; reactions are grouped by the subsystem or pathway that their identifiers have in BiGG, VMH, KEGG or MetaCyc, so a group may be only a fragment of its pathway.

- ATP + Adenosine 5'-phosphosulfate -> ADP + H+ + 3'-Phosphoadenylyl sulfate in the cytosol. adenylyl-sulfate kinase (EC 2.7.1.25), no gene assigned.
- 3'-Phosphoadenylyl sulfate + Reduced thioredoxin -> 2 H+ + Adenosine 3',5'-bisphosphate + Sulfite + Oxidized thioredoxin in the cytosol. phosphoadenylyl-sulfate reductase (thioredoxin) (EC 1.8.4.8), no gene assigned.
- H2O + Adenosine 3',5'-bisphosphate -> Phosphate + AMP in the cytosol. 3',5'-bisphosphate nucleotidase (EC 3.1.3.7, 3.1.3.97), no gene assigned.
- Cys-Gly + H2O -> Glycine + L-Cysteine in the cytosol. Alanyl aminopeptidase (cys-gly) (EC 3.4.11.1, 3.4.11.2, 3.4.11.23), no gene assigned.
- 2-Oxoglutarate + L-Cysteine <-> L-Glutamate + Mercaptopyruvate in the cytosol. cysteine transaminase (EC 2.6.1.1, 2.6.1.3), no gene assigned.
- O-Acetyl-L-serine + Hydrogen sulfide -> H+ + Acetate + L-Cysteine in the cytosol. cysteine synthase (EC 2.5.1.47, 2.5.1.65), no gene assigned.